KBase model GCF_000021985.1, a genome-scale metabolic model of Thioalkalivibrio sulfidiphilus HL-EbGr7: subsystems with one or two reactions
The model file names no subsystems; reactions are grouped by the subsystem or pathway that their identifiers have in BiGG, VMH, KEGG or MetaCyc, so a group may be only a fragment of its pathway.

Biosynthesis of siderophore group nonribosomal peptides
1. Isochorismate pyruvate-hydrolase, EC 3.3.2.1
   H2O + Isochorismate -> Pyruvate + 2,3-Dihydroxy-2,3-dihydrobenzoate  (cytosol)
   Genes: TGR7_RS02380

superpathway of chorismate metabolism
1. 1,4-dihydroxy-2-naphthoate octaprenyltransferase, EC 2.5.1.74
   1-4-Dihydroxy-2-naphthoate + Farnesylfarnesylgeraniol -> CO2 + PPi + 2-Demethylmenaquinol 8  (cytosol)
   Genes: TGR7_RS03170
2. GTP 7,8-8,9-dihydrolase, EC 3.5.4.16
   H2O + GTP -> Formate + H+ + 7,8-Dihydroneopterin 3'-triphosphate  (cytosol)
   Genes: TGR7_RS06985 or TGR7_RS04100

Phenylalanine metabolism
1. 2-phenylacetamide amidohydrolase, EC 3.5.1.4
   H2O + H+ + 2-Phenylacetamide <-> NH3 + PACT  (cytosol)
   Genes: TGR7_RS15640
2. L-Phenylalanine:2-oxoglutarate aminotransferase, EC 2.6.1.1, 2.6.1.5, 2.6.1.57
   2-Oxoglutarate + L-Phenylalanine <-> L-Glutamate + Phenylpyruvate  (cytosol)
   Genes: TGR7_RS07720 and TGR7_RS03690

superpathway of (Kdo)2-lipid A biosynthesis
1. D-arabinose-5-phosphate aldose-ketose-isomerase, EC 5.3.1.13
   D-Arabinose5-phosphate <-> D-Ribulose5-phosphate  (cytosol)
   Genes: TGR7_RS03615

(aminomethyl)phosphonate degradation
1. diphosphate phosphohydrolase, EC 3.6.1.1
   H2O + PPi -> 2 Phosphate + H+  (cytosol)
   Genes: TGR7_RS13115 or TGR7_RS13620

Transport, Vacuolar
1. H2Ot5
   H2O [cytosol] -> H2O [extracellular space]

Inositol phosphate metabolism
1. 1D-myo-Inositol 1-phosphate phosphohydrolase, EC 3.1.3.25
   H2O + Inositol 1-phosphate -> Phosphate + L-Inositol  (cytosol)
   Genes: TGR7_RS03325 and TGR7_RS10330
2. 1D-myo-Inositol 4-phosphate phosphohydrolase, EC 3.1.3.25
   H2O + Inositol 4-phosphate -> Phosphate + L-Inositol  (cytosol)
   Genes: TGR7_RS03325 and TGR7_RS10330

Purine and Pyrimidine Biosynthesis
1. dihydroorotic acid (menaquinone-8), EC 1.3.3.1
   S-Dihydroorotate + Menaquinone 8 -> Orotate + Menaquinol 8  (cytosol)
   Genes: TGR7_RS16450 and TGR7_RS14625

Cyanoamino acid metabolism
1. (5-Glutamyl)-peptide:amino-acid 5-glutamyltransferase, EC 2.3.2.2
   L-Glutamate + L-3-Cyanoalanine <-> H2O + gamma-Glutamyl-beta-cyanoalanine  (cytosol)
   Genes: TGR7_RS01480

Sulfur metabolism
1. AMP,sulfite:acceptor oxidoreductase (adenosine-5'-phosphosulfate-forming), EC 1.8.99.2
   APS + FADH2 -> FAD + AMP + 2 H+ + Sulfite  (cytosol)
   Genes: TGR7_RS01725 and TGR7_RS01720

Teichoic acid biosynthesis
1. trans-hexaprenyltranstransferase, EC 2.5.1.-, 2.5.1.30
   Isopentenyldiphosphate + all-trans-Hexaprenyl diphosphate -> PPi + H+ + all-trans-Heptaprenyl diphosphate  (cytosol)
   Genes: TGR7_RS16080 or TGR7_RS14590

superpathway of phospholipid biosynthesis I (bacteria)
1. acyl-CoA:sn-glycerol-3-phosphate 1-O-acyltransferase, EC 2.3.1.15
   Glycerol-3-phosphate + strcoa -> CoA + 1-octadecanoyl-sn-glycerol 3-phosphate  (cytosol)
   Genes: TGR7_RS09590 and TGR7_RS15115

Peptidoglycan Metabolism
1. Undecaprenyl-diphospho-N-acetylmuramoyl-(N-acetylglucosamine)-, EC 6.3.1.2
   ATP + NH3 + Undecaprenyl-diphospho-N-acetylmuramoyl-(N-acetylglucosamine)-L-alanyl-D-glutamyl-L-lysyl-D-alanyl-D-alanine -> ADP + Phosphate + H+ + Undecaprenyl-diphospho-N-acetylmuramoyl-(N-acetylglucosamine)-L-alanyl-D-glutaminyl-L-lysyl-D-alanyl-D-alanine  (cytosol)
   Genes: TGR7_RS08515 and TGR7_RS15480 and TGR7_RS16350

Aminobenzoate degradation
1. Acylamide aminohydrolase, EC 3.5.1.4
   H2O + Benzamide -> NH3 + Benzoate  (cytosol)
   Genes: TGR7_RS15640
2. 4-Nitrophenyl phosphate phosphohydrolase, EC 3.1.3.1, 3.1.3.2, 3.1.3.41
   H2O + 4-Nitrophenyl phosphate -> Phosphate + PNP  (cytosol)
   Genes: TGR7_RS01365 and TGR7_RS01645 and TGR7_RS14860 and TGR7_RS13645

Pentose and glucuronate interconversions
1. UTP:alpha-D-glucose-1-phosphate uridylyltransferase, EC 2.7.7.9
   UTP + Glucose-1-phosphate <-> PPi + UDP-glucose  (cytosol)
   Genes: TGR7_RS07770

Galactose metabolism
1. ATP:D-tagatose-6-phosphate 1-phosphotransferase, EC 2.7.1.11, 2.7.1.144, 2.7.1.56
   ATP + D-Tagatose 6-phosphate <-> ADP + H+ + D-Tagatose 1,6-biphosphate  (cytosol)
   Genes: TGR7_RS01745 and TGR7_RS01395
2. UDPglucose 4-epimerase, EC 5.1.3.2
   UDP-glucose <-> UDP-galactose  (cytosol)
   Genes: TGR7_RS11735 and TGR7_RS10565

Lipoic acid metabolism
1. ATP:lipoate adenylyltransferase, EC 2.7.7.63
   ATP + Lipoate <-> PPi + Lipoyl-AMP  (cytosol)
   Genes: TGR7_RS10850

superoxide radicals degradation
1. Superoxide:superoxide oxidoreductase, EC 1.15.1.1
   2 H+ + 2 O2- -> O2 + H2O2  (cytosol)
   Genes: TGR7_RS12375

TCA cycle VII (acetate-producers)
1. FAD-dependent malate dehydrogenase, EC 1.1.5.4, 1.1.99.16
   L-Malate + Ubiquinone-8 -> Oxaloacetate + Ubiquinol-8  (cytosol)
   Genes: TGR7_RS13085

Lysine degradation
1. 6-Amino-2-oxohexanoate cyclation
   2-Oxo-6-aminocaproate -> H2O + H+ + delta1-Piperideine-2-carboxylate  (cytosol)
2. L-Lysine 2,3-aminomutase, EC 5.4.3.2
   L-Lysine <-> L-beta-Lysine  (cytosol)
   Genes: TGR7_RS06160

Oxidoreduction of electron transfer metabolites
1. NADH dehydrogenase (ubiquinone-8 & 3.5 protons), EC 1.6.5.3
   NADH [cytosol] + 4.5 H+ [cytosol] + Ubiquinone-8 [cytosol] <-> NAD [cytosol] + 3.5 H+ [extracellular space] + Ubiquinol-8 [cytosol]
   Genes: TGR7_RS04990 and TGR7_RS04925 and TGR7_RS04975 and TGR7_RS04970 and TGR7_RS04950 and TGR7_RS04965 and TGR7_RS04960 and TGR7_RS16670 and TGR7_RS04955 and TGR7_RS04935 and TGR7_RS04930 and TGR7_RS04985 and TGR7_RS04980 and TGR7_RS04945

rubber biosynthesis
1. Farnesyl diphosphate:Isopentenyl diphosphate farnesyl cistransferase, EC 2.5.1.-
   Isopentenyldiphosphate + Farnesyldiphosphate -> PPi + H+ + trans,trans,cis-Geranylgeranyl diphosphate  (cytosol)
   Genes: TGR7_RS05820

D-Glutamine and D-glutamate metabolism
1. UDP-N-acetylmuramate:L-alanine ligase (ADP-forming), EC 6.3.2.8
   ATP + L-Alanine + UDP-MurNAc -> ADP + Phosphate + H+ + UDP-N-acetylmuramoyl-L-alanine  (cytosol)
   Genes: TGR7_RS03810
2. UDP-N-acetylmuramoyl-L-alanine:D-glutamate ligase(ADP-forming), EC 6.3.2.9
   ATP + D-Glutamate + UDP-N-acetylmuramoyl-L-alanine -> ADP + Phosphate + H+ + UDP-N-acetylmuramoyl-L-alanyl-D-glutamate  (cytosol)
   Genes: TGR7_RS03795

heterolactic fermentation
1. rxn11040, EC 1.1.1.343, 1.1.1.44
   NAD + 6-Phospho-D-gluconate <-> NADH + CO2 + D-Ribulose5-phosphate  (cytosol)
   Genes: TGR7_RS04315

ATP biosynthesis
1. F(1)-ATPase, EC 3.6.3.14, 7.1.2.2
   ADP [cytosol] + Phosphate [cytosol] + 4 H+ [extracellular space] <-> H2O [cytosol] + ATP [cytosol] + 3 H+ [cytosol]
   Genes: TGR7_RS16590 and TGR7_RS16580 and TGR7_RS16610 and TGR7_RS16585 and TGR7_RS16570 and TGR7_RS16575

adenosylcobalamin biosynthesis II (aerobic)
1. S-adenosyl-L-methionine:uroporphyrinogen-III C-methyltransferase, EC 2.1.1.107
   S-Adenosyl-L-methionine + UroporphyrinogenIII <-> S-Adenosyl-homocysteine + H+ + Precorrin 1  (cytosol)
   Genes: TGR7_RS10875
2. S-adenosyl-L-methionine:precorrin-1 C-methyltransferase, EC 2.1.1.107
   S-Adenosyl-L-methionine + Precorrin 1 <-> S-Adenosyl-homocysteine + Precorrin 2  (cytosol)
   Genes: TGR7_RS10875

Butanoate metabolism
1. Acetoacetate:CoA ligase (AMP-forming), EC 6.2.1.16
   ATP + CoA + Acetoacetate -> PPi + AMP + H+ + Acetoacetyl-CoA  (cytosol)
   Genes: TGR7_RS15335

aerobic respiration I (cytochrome c)
1. dihydronicotinamide adenine dinucleotide-coenzyme Q reductase, EC 1.6.5.2, 1.6.5.3, 1.6.5.9
   NADH + H+ + Ubiquinone-8 -> NAD + Ubiquinol-8  (cytosol)
   Genes: TGR7_RS13295
2. fumarate reductase complex (i.e. FRD, involved in anaerobic respiration, repressed in aerobic respiration), EC 1.3.5.1, 1.3.99.1
   Succinate + Ubiquinone-8 <-> Fumarate + Ubiquinol-8  (cytosol)
   Genes: TGR7_RS07360 or (TGR7_RS07355 and TGR7_RS07350) or (TGR7_RS07360 and TGR7_RS07430)

ophiobolin F biosynthesis
1. geranylgeranyl-diphosphate:isopentenyl-diphosphate transtransferase, EC 2.5.1.81
   Isopentenyldiphosphate + Geranylgeranyl diphosphate -> PPi + H+ + pendp  (cytosol)
   Genes: TGR7_RS16080 or TGR7_RS14590

Quinone Biosynthesis
1. PPTT, EC 2.5.1.-, 2.5.1.33
   Isopentenyldiphosphate + pendp -> PPi + H+ + all-trans-Hexaprenyl diphosphate  (cytosol)
   Genes: TGR7_RS16080 or TGR7_RS14590

Benzoate degradation
1. 4-Carboxymuconolactone carboxy-lyase, EC 4.1.1.44
   H+ + 4-Carboxymuconolactone -> CO2 + 3-oxoadipate-enol-lactone  (cytosol)
   Genes: TGR7_RS07390
2. 4-oxalocrotonate tautomerase, EC 5.3.2.-, 5.3.2.6
   2-Hydroxymuconate -> 4-Oxalocrotonate  (cytosol)
   Genes: TGR7_RS00055

L-methionine salvage from L-homocysteine
1. S-methylmethionine homocysteine transmethylase, EC 2.1.1.10
   Homocysteine + S-Methyl-L-methionine <-> 2 L-Methionine + H+  (cytosol)
   Genes: TGR7_RS09745

long-chain fatty acid activation
1. acyl-coenzyme A ligase, EC 6.2.1.3
   ATP + CoA + ocdca -> PPi + AMP + H+ + strcoa  (cytosol)
   Genes: TGR7_RS15335
2. acyl-coenzyme A ligase, EC 6.2.1.3
   ATP + CoA + Myristic acid -> PPi + AMP + H+ + Myristoyl-CoA  (cytosol)
   Genes: TGR7_RS15335

Carbon fixation pathways in prokaryotes
1. Succinate:(acceptor) oxidoreductase, EC 1.3.99.1
   Fumarate + FADH2 -> FAD + Succinate + H+  (cytosol)
   Genes: TGR7_RS07350 or TGR7_RS07355 or (TGR7_RS07360 and TGR7_RS07430)

superpathway of cytosolic glycolysis (plants), pyruvate dehydrogenase and TCA cycle
1. 2-Oxoglutarate dehydrogenase complex, EC 1.2.1.M9, 1.2.4.2, 1.8.1.4
   NAD + CoA + 2-Oxoglutarate <-> NADH + CO2 + Succinyl-CoA  (cytosol)
   Genes: TGR7_RS00390 or TGR7_RS00385

Channel-type facilitator
1. potassium transport out via proton antiport, EC 2.A.37.-.-
   H+ [extracellular space] + K+ [cytosol] <-> H+ [cytosol] + K+ [extracellular space]
   Genes: TGR7_RS01000 or TGR7_RS00995

Styrene degradation
1. AMID5, EC 3.5.1.4
   H2O + Acrylamide -> NH3 + Acrylate  (cytosol)
   Genes: TGR7_RS15640

Nucleotide Metabolism
1. adenylate kinase (Inorganic triphosphate)
   AMP + Triphosphate <-> ADP + PPi  (cytosol)
   Genes: TGR7_RS01740

arsenic detoxification (mammals)
1. arsenite transporter via uniport
   Arsenite [cytosol] <-> Arsenite [extracellular space]
   Genes: TGR7_RS12655

superpathway of histidine, purine, and pyrimidine biosynthesis
1. (S)-dihydroorotate:quinone oxidoreductase, EC 1.3.3.1, 1.3.5.2
   S-Dihydroorotate + Ubiquinone-8 -> Orotate + Ubiquinol-8  (cytosol)
   Genes: TGR7_RS16450 and TGR7_RS14625

Transport, Outer Membrane Porin
1. Potassium uptake, EC 1.A.1.-.-
   K+ [extracellular space] <-> K+ [cytosol]
   Genes: TGR7_RS07690 and TGR7_RS00920 and TGR7_RS02825 and TGR7_RS14965

Tryptophan metabolism
1. Indole-3-acetamide amidohydrolase, EC 3.5.1.4
   H2O + Indole-3-acetamide -> NH3 + Indoleacetate  (cytosol)
   Genes: TGR7_RS15640

Respiration
1. Ferredoxin:NADP+ oxidoreductase, EC 1.18.1.2
   NADP + H+ + Reducedferredoxin <-> NADPH + Oxidizedferredoxin  (cytosol)
   Genes: TGR7_RS00270 and TGR7_RS15385

sedoheptulose bisphosphate bypass
1. ATP:Sedoheptulose 7-phosphate 1-phosphotransferase, EC 2.7.1.11
   ATP + Sedoheptulose7-phosphate <-> ADP + H+ + Sedoheptulose 1,7-bisphosphate  (cytosol)
   Genes: TGR7_RS01745 and TGR7_RS01395

superpathway of purine nucleotides de novo biosynthesis II
1. glycinamide ribonucleotide transformylase, EC 2.1.2.-
   ATP + Formate + GAR -> ADP + Phosphate + H+ + N-Formyl-GAR  (cytosol)
   Genes: TGR7_RS16510

pentose phosphate pathway (oxidative branch) I
1. D-glucose-6-phosphate:NADP+ 1-oxidoreductase, EC 1.1.1.363, 1.1.1.49
   NADP + D-glucose-6-phosphate <-> NADPH + H+ + 6-phospho-D-glucono-1-5-lactone  (cytosol)
   Genes: TGR7_RS04310

beta-alanine biosynthesis II
1. Propanoate:CoA ligase (AMP-forming), EC 6.2.1.1, 6.2.1.17
   ATP + CoA + Propionate <-> PPi + AMP + H+ + Propionyl-CoA  (cytosol)
   Genes: TGR7_RS07580

Fatty acid activation
1. fatty-acid--CoA ligase (octadecenoate)
   ATP + CoA + octadecenoate <-> PPi + AMP + Octadecenoyl-CoA  (cytosol)
   Genes: TGR7_RS15335

L-isoleucine degradation I
1. (S)-3-methyl-2-oxopentanoate:NAD+ 2-oxidoreductase (CoA-methylbutanoylating), EC 1.2.1.-, 1.2.1.25
   NAD + CoA + 3MOP -> NADH + CO2 + 2-Methylbutyryl-CoA  (cytosol)

Glycerolipid metabolism
1. ATP:glycerol 3-phosphotransferase, EC 2.7.1.30
   ATP + Glycerol -> ADP + H+ + Glycerol-3-phosphate  (cytosol)

Fatty Acid Metabolism
1. Fatty acid oxidation (n-C16:1)
   7 NADH + PPi + AMP + 8 Acetyl-CoA + 2 H+ + 6 FADH2 -> 7 H2O + ATP + 7 NAD + 8 CoA + 6 FAD + hexadecenoate  (cytosol)
2. fatty acid synthase (n-C16:1)
   3 H2O + 3 NADP + CoA + CO2 + hexadecenoate -> 3 NADPH + O2 + 4 H+ + Malonyl-CoA + Myristic acid  (cytosol)

Nitrogen metabolism
1. carbonate hydro-lyase (carbon-dioxide-forming), EC 4.2.1.1
   H2O + CO2 -> H+ + H2CO3  (cytosol)

Lipid A-core biosynthesis (E. coli K-12)
1. heptosyltransferase I (LPS core synthesis), EC 2.4.-.-
   3 H+ + kdo2-lipid a + ADP-L-glycero-D-manno-heptose -> ADP + heptosyl-kdo2-lipidA  (cytosol)
2. heptosyltransferase II (LPS core synthesis), EC 2.-.-.-
   ADP-L-glycero-D-manno-heptose + heptosyl-kdo2-lipidA -> ADP + heptosyl-heptosyl-kdo2-lipidA  (cytosol)

Valine, leucine, and isoleucine metabolism
1. 3-isopropylmalate dehydrogenase
   NAD + 2-Isopropylmalate -> NADH + CO2 + 4MOP  (cytosol)

Toluene degradation
1. 4-Hydroxybenzaldehyde:NADP+ oxidoreductase, EC 1.2.1.7
   H2O + NADP + p-Hydroxybenzaldehyde -> NADPH + 2 H+ + 4-Hydroxybenzoate  (cytosol)

L-leucine degradation I
1. 4-methyl-2-oxopentanoate:NAD+ oxidoreductase (CoA-mehtylpropanoylating), EC 1.2.1.25
   NAD + CoA + 4MOP -> NADH + CO2 + Isovaleryl-CoA  (cytosol)

L-lysine biosynthesis I
1. L-Aspartate-4-semialdehyde hydro-lyase (adding pyruvate and cyclizing), EC 4.2.1.52
   Pyruvate + L-Aspartate4-semialdehyde -> 2 H2O + H+ + Dihydrodipicolinate  (cytosol)